Path2Models BMID000000140745: Lysine degradation
Organism: Vibrio cholerae serotype O1 (strain MJ-1236)
8 reactions and 9 genes.
The model assigns no subsystems; reactions are grouped by the KEGG pathway of their KEGG reaction, so a group may be only a fragment of its pathway. Arrows are two-way because the pipeline did not curate directions.

1. (S)-3-Hydroxybutanoyl-CoA hydro-lyase (MNXR1863_i), EC 4.2.1.-, 4.2.1.116, 4.2.1.17, 4.2.1.55
   H2O + crotonoyl-CoA(4-) <-> (S)-3-hydroxybutanoyl-CoA(4-)  (intracellular)
   Genes: VCD_001454 or VCD_003295

2. (S)-3-Hydroxybutanoyl-CoA:NAD+ oxidoreductase (MNXR2899_i), EC 1.1.1.157, 1.1.1.211, 1.1.1.35
   H(+) + NADH(2-) + acetoacetyl-CoA(4-) <-> (S)-3-hydroxybutanoyl-CoA(4-) + NAD(+)  (intracellular)
   Genes: VCD_001454 or VCD_003295

3. 4-Trimethylammoniobutanal:NAD+ 1-oxidoreductase (MNXR6959_i), EC 1.2.1.3, 1.2.1.47
   H2O + NAD(+) + 4-trimethylammoniobutanal <-> 2 H(+) + NADH(2-) + 4-(trimethylammonio)butanoate  (intracellular)
   Genes: VCD_002555 or VCD_003508

4. Butanoyl-CoA:(acceptor) 2,3-oxidoreductase (MNXR410_i), EC 1.3.1.44, 1.3.8.1, 1.3.99.2
   H(+) + NADH(2-) + crotonoyl-CoA(4-) <-> butanoyl-CoA + NAD(+)  (intracellular)
   Genes: VCD_002109

5. Acetyl-CoA:acetyl-CoA C-acetyltransferase (MNXR341_i), EC 2.3.1.16, 2.3.1.9
   CoA + acetoacetyl-CoA(4-) <-> 2 acetyl-CoA(4-)  (intracellular)
   Genes: VCD_000635

6. 2-Oxoadipate:lipoamde 2-oxidoreductase(decarboxylating and acceptor-succinylating) (MNXR48472_i), EC 1.2.4.2
   2 H(+) + 2-oxoadipate(2-) + Enzyme N6-(lipoyl)lysine <-> CO(2) + [Dihydrolipoyllysine-residue succinyltransferase] S-glutaryldihydrolipoyllysine  (intracellular)
   Genes: VCD_002280

7. Glutaryl-CoA:dihydrolipoamide S-succinyltransferase (MNXR15077_i), EC 2.3.1.61
   dihydrolipoylprotein + glutaryl-CoA(5-) <-> CoA + [Dihydrolipoyllysine-residue succinyltransferase] S-glutaryldihydrolipoyllysine  (intracellular)
   Genes: VCD_002281

8. L-lysine carboxy-lyase (cadaverine-forming) (MNXR3346_i), EC 4.1.1.18
   H(+) + L-lysinium(1+) <-> CO(2) + cadaverine  (intracellular)
   Genes: VCD_001340